Organism: Mus musculus
Category: Metabolite Pathway / Metabolic
Propagated by homology from SMP0033424

Description
A triglyceride (TG, triacylglycerol, TAG, or triacylglyceride) is an ester derived from glycerol and three fatty acids. Triglycerides are the main constituents of body fat in humans and other animals, as well as vegetable fat. They are also present in the blood to enable the bidirectional transference of adipose fat and blood glucose from the liver, and are a major component of human skin oils (Wikipedia). De novo biosynthesis of triglycerides is also known as the phosphatidic acid pathway, and it is mainly associated with the liver and adipose tissue. All membrane-localized enzymes are coloured dark green in the image. First, dihydroxyacetone phosphate (or glycerone phosphate) from glycolysis is used by the cytosolic enzyme glycerol-3-phosphate dehydrogenase [NAD(+)] to synthesize sn-glycerol 3-phosphate. Second, the mitochondrial outer membrane enzyme glycerol-3-phosphate acyltransferase esterifies an acyl-group to the sn-1 position of sn-glycerol 3-phosphate to form 1-acyl-sn-glycerol 3-phosphate (lysophosphatidic acid or LPA). The next three steps are localized to the endoplasmic reticulum membrane. The enzyme 1-acyl-sn-glycerol-3-phosphate acyltransferase converts LPA into phosphatidic acid (1,2-diacyl-sn-glycerol 3-phosphate) by esterifying an acyl-group to the sn-2 position of the glycerol backbone. Next, magnesium-dependent phosphatidate phosphatase catalyzes the conversion of phosphatidic acid into diacylglycerol. Last, the enzyme diacylglycerol O-acyltransferase synthesizes triacylglycerol from diacylglycerol and a fatty acyl-CoA.

Proteins
Diacylglycerol O-acyltransferase 1 (Dgat1, Q9Z2A7); Glycerol-3-phosphate acyltransferase 1, mitochondrial (Gpam, Q61586); Phosphatidate phosphatase LPIN1 (Lpin1, Q91ZP3); 1-acyl-sn-glycerol-3-phosphate acyltransferase beta (Agpat2, Q8K3K7); Glycerol-3-phosphate dehydrogenase [NAD(+)], cytoplasmic (Gpd1, P13707)

Metabolites
Coenzyme A; DG(19:0/21:0/0:0); Dihydroxyacetone phosphate; Glycerol 3-phosphate; Heneicosanoyl-CoA; Hydrogen Ion; Isooctadecanoyl-CoA; LPA(19:0/0:0); NAD; NADH; Nonadecanoyl-CoA; PA(19:0/21:0); Phosphate; TG(19:0/21:0/i-18:0); Water

Reactions
1. NADH + Dihydroxyacetone phosphate + Hydrogen Ion => NAD + Glycerol 3-phosphate; catalysed by Glycerol-3-phosphate dehydrogenase [NAD(+)], cytoplasmic (Gpd1)
2. Nonadecanoyl-CoA + Glycerol 3-phosphate => Coenzyme A + LPA(19:0/0:0); catalysed by Glycerol-3-phosphate acyltransferase 1, mitochondrial (Gpam)
3. Transport: LPA(19:0/0:0) [Mitochondrial Outer Membrane] => LPA(19:0/0:0) [Endoplasmic Reticulum Membrane]
4. Heneicosanoyl-CoA + LPA(19:0/0:0) => Coenzyme A + PA(19:0/21:0); catalysed by 1-acyl-sn-glycerol-3-phosphate acyltransferase beta (Agpat2)
5. Water + PA(19:0/21:0) => DG(19:0/21:0/0:0) + Phosphate; catalysed by Phosphatidate phosphatase LPIN1 (Lpin1)
6. DG(19:0/21:0/0:0) + Isooctadecanoyl-CoA => Coenzyme A + TG(19:0/21:0/i-18:0); catalysed by Diacylglycerol O-acyltransferase 1 (Dgat1)

Linked pathways
Glycolysis via Dihydroxyacetone phosphate

References
PMID 8944226, PMID 3027100, PMID 3755721, PMID 3015943, PMID 11792863, PMID 11138012, PMID 16141072

Pathway: De Novo Triacylglycerol Biosynthesis TG(19:0/21:0/i-18:0) (SMP0101636, PW102676)